Citrate cycle (TCA cycle) - Streptomyces sp. JL2001
KEGG pathway stjl00020
Organism: Streptomyces sp. JL2001 (Prokaryotes > Bacteria > Actinomycetota > Streptomyces)
Projected from a reference pathway through KEGG orthologs, so not all of it need apply to this organism.
Only part of this genome's gene assignments is listed here.
Class: Metabolism > Carbohydrate metabolism

The citrate cycle (TCA cycle, Krebs cycle) is an important aerobic pathway for the final steps of the oxidation of carbohydrates and fatty acids. The cycle starts with acetyl-CoA, the activated form of acetate, derived from glycolysis and pyruvate oxidation for carbohydrates and from beta oxidation of fatty acids. The two-carbon acetyl group in acetyl-CoA is transferred to the four-carbon compound of oxaloacetate to form the six-carbon compound of citrate. In a series of reactions two carbons in citrate are oxidized to CO2 and the reaction pathway supplies NADH for use in the oxidative phosphorylation and other metabolic processes. The pathway also supplies important precursor metabolites including 2-oxoglutarate. At the end of the cycle the remaining four-carbon part is transformed back to oxaloacetate. According to the genome sequence data, many organisms seem to lack genes for the full cycle, but contain genes for specific segments.

Reactions
* Enzyme N6-(dihydrolipoyl)lysine <=> Enzyme N6-(lipoyl)lysine. Enzyme N6-(dihydrolipoyl)lysine + NAD+ <=> Enzyme N6-(lipoyl)lysine + NADH + H+ (R07618, EC 1.8.1.4). Catalysed by dihydrolipoyl dehydrogenase: lpdA (ACE1OA_17020), lpdA (ACE1OA_25100).
* Succinyl-CoA <=> Succinate. ATP + Succinate + CoA <=> ADP + Orthophosphate + Succinyl-CoA (R00405, EC 6.2.1.5). Catalysed by succinyl-CoA synthetase alpha subunit: sucD (ACE1OA_13810); succinyl-CoA synthetase beta subunit: sucC (ACE1OA_13815).
* Pyruvate + Thiamin diphosphate => 2-(alpha-Hydroxyethyl)thiamine diphosphate. Pyruvate + Thiamin diphosphate <=> 2-(alpha-Hydroxyethyl)thiamine diphosphate + CO2 (R00014, EC 1.2.4.1). Catalysed by pyruvate dehydrogenase E1 component subunit alpha: pdhA (ACE1OA_02765); pyruvate dehydrogenase E1 component: aceE (ACE1OA_23895), aceE (ACE1OA_25085).
* 2-(alpha-Hydroxyethyl)thiamine diphosphate + Enzyme N6-(lipoyl)lysine <=> [Dihydrolipoyllysine-residue acetyltransferase] S-acetyldihydrolipoyllysine + Thiamin diphosphate (R03270, EC 1.2.4.1). Catalysed by pyruvate dehydrogenase E1 component subunit alpha: pdhA; pyruvate dehydrogenase E1 component: aceE.

Modules complete in this genome
* Citrate cycle, second carbon oxidation, 2-oxoglutarate => oxaloacetate (M00011)
* Gluconeogenesis, oxaloacetate => fructose-6P (M00003)
